Glycerophospholipid metabolism in an organism or community that the file does not name (part 1 of 2)
Subsystem of E. coli iJR904 (bioasp/meneco-pp), a genome-scale metabolic model of an organism or community that the file does not name. It holds 190 reactions.
The model file names no subsystems; reactions are grouped by the subsystem or pathway that their identifiers have in BiGG, VMH, KEGG or MetaCyc, so a group may be only a fragment of its pathway.

1. Acyl-(acyl carrier protein):phosphate acyltransferase (C12:0)
   Dodecanoyl-ACP (n-C12:0ACP) + H+ + Phosphate => ACP + Dodecanoly-phosphate (n-C12:0)  (cytosol)

2. Acyl-phosphate:glycerol-3-phosphate acyltransferase (C12:0)
   Dodecanoly-phosphate (n-C12:0) + Glycerol 3-phosphate => H+ + Phosphate + 1-dodecanoyl-sn-glycerol 3-phosphate  (cytosol)

3. 1-tetradecanoyl-sn-glycerol 3-phosphate O-acyltransferase (n-C12:0), EC 2.3.1.51
   1-dodecanoyl-sn-glycerol 3-phosphate + Dodecanoyl-ACP (n-C12:0ACP) => ACP + 1,2-didodecanoyl-sn-glycerol 3-phosphate  (cytosol)

4. CDP-diacylglycerol synthetase (n-C12:0), EC 2.7.7.41
   CTP C9H12N3O14P3 + H+ + 1,2-didodecanoyl-sn-glycerol 3-phosphate => CDP-1,2-didodecanoylglycerol + Diphosphate  (cytosol)

5. CDP-Diacylglycerol pyrophostatase (n-C12:0), EC 3.6.1.26
   CDP-1,2-didodecanoylglycerol + H2O => 2 H+ + 1,2-didodecanoyl-sn-glycerol 3-phosphate + CMP C9H12N3O8P  (cytosol)

6. Phosphatidate phosphatase (n-C12:0)
   H2O + 1,2-didodecanoyl-sn-glycerol 3-phosphate => 1,2-Diacyl-sn-glycerol (didodecanoyl, n-C12:0) + Phosphate  (cytosol)

7. Diacylglycerol kinase (n-C12:0)
   1,2-Diacyl-sn-glycerol (didodecanoyl, n-C12:0) + ATP C10H12N5O13P3 => ADP C10H12N5O10P2 + H+ + 1,2-didodecanoyl-sn-glycerol 3-phosphate  (cytosol)

8. Phosphatidylserine syntase (n-C12:0), EC 2.7.8.8
   CDP-1,2-didodecanoylglycerol + ser-L => H+ + Phosphatidylserine (didodecanoyl, n-C12:0) + CMP C9H12N3O8P  (cytosol)

9. Phosphatidylserine decarboxylase (n-C12:0), EC 4.1.1.65
   H+ + Phosphatidylserine (didodecanoyl, n-C12:0) => CO2 + Phosphatidylethanolamine (didodecanoyl, n-C12:0)  (cytosol)

10. Acyl-(acyl carrier protein):phosphate acyltransferase (C14:0)
   H+ + Myristoyl-ACP (n-C14:0ACP) + Phosphate => ACP + Tetradecanoyl-phosphate (n-C14:0)  (cytosol)

11. Acyl-phosphate:glycerol-3-phosphate acyltransferase (C14:0)
   Glycerol 3-phosphate + Tetradecanoyl-phosphate (n-C14:0) => 1-tetradecanoyl-sn-glycerol 3-phosphate + H+ + Phosphate  (cytosol)

12. 1-tetradecanoyl-sn-glycerol 3-phosphate O-acyltransferase (n-C14:0), EC 2.3.1.51
   1-tetradecanoyl-sn-glycerol 3-phosphate + Myristoyl-ACP (n-C14:0ACP) => 1,2-ditetradecanoyl-sn-glycerol 3-phosphate + ACP  (cytosol)

13. Phosphatidate phosphatase (n-C14:0)
   H2O + 1,2-ditetradecanoyl-sn-glycerol 3-phosphate => 1,2-Diacyl-sn-glycerol (ditetradecanoyl, n-C14:0) + Phosphate  (cytosol)

14. Diacylglycerol kinase (n-C14:0)
   1,2-Diacyl-sn-glycerol (ditetradecanoyl, n-C14:0) + ATP C10H12N5O13P3 => 1,2-ditetradecanoyl-sn-glycerol 3-phosphate + ADP C10H12N5O10P2 + H+  (cytosol)

15. Acyl-(acyl carrier protein):phosphate acyltransferase (C18:0)
   H+ + Octadecanoyl-ACP (n-C18:0ACP) + Phosphate => ACP + Octadecanoyl-phosphate (n-C18:0)  (cytosol)

16. Acyl-phosphate:glycerol-3-phosphate acyltransferase (C18:0)
   Glycerol 3-phosphate + Octadecanoyl-phosphate (n-C18:0) => H+ + 1-octadecanoyl-sn-glycerol 3-phosphate + Phosphate  (cytosol)

17. 1-octadecanoyl-sn-glycerol 3-phosphate O-acyltransferase (n-C18:0), EC 2.3.1.51
   1-octadecanoyl-sn-glycerol 3-phosphate + Octadecanoyl-ACP (n-C18:0ACP) => ACP + 1,2-dioctadecanoyl-sn-glycerol 3-phosphate  (cytosol)

18. CDP-diacylglycerol synthetase (n-C18:0), EC 2.7.7.41
   CTP C9H12N3O14P3 + H+ + 1,2-dioctadecanoyl-sn-glycerol 3-phosphate => Diphosphate + CDP-1,2-dioctadecanoylglycerol  (cytosol)

19. CDP-Diacylglycerol pyrophostatase (n-C18:0), EC 3.6.1.26
   CDP-1,2-dioctadecanoylglycerol + H2O => 2 H+ + CMP C9H12N3O8P + 1,2-dioctadecanoyl-sn-glycerol 3-phosphate  (cytosol)

20. Acylphosphatase (C18:0)
   H2O + Octadecanoyl-phosphate (n-C18:0) => 2 H+ + Octadecanoate (n-C18:0) + Phosphate  (cytosol)

21. 2-acyl-glycerophospho-ethanolamine acyltransferase (n-C18:0), EC 2.3.1.40
   2-Acyl-sn-glycero-3-phosphoethanolamine (n-C18:0) + ATP C10H12N5O13P3 + Octadecanoate (n-C18:0) => Phosphatidylethanolamine (dioctadecanoyl, n-C18:0) + Diphosphate + AMP C10H12N5O7P  (cytosol)

22. 2-acyl-glycerophospho-glycerol acyltransferase (n-C18:0)
   2-Acyl-sn-glycero-3-phosphoglycerol (n-C18:0) + ATP C10H12N5O13P3 + Octadecanoate (n-C18:0) => Phosphatidylglycerol (dioctadecanoyl, n-C18:0) + Diphosphate + AMP C10H12N5O7P  (cytosol)

23. Lysophospholipase L2 (acyltransferase, 2-acyl-glycerophosphoethanolamine, n-C18:0)
   2-Acyl-sn-glycero-3-phosphoethanolamine (n-C18:0) + Phosphatidylglycerol (dioctadecanoyl, n-C18:0) => Sn-Glycero-3-phosphoethanolamine + Acyl phosphatidylglycerol (n-C18:0)  (cytosol)

24. Glycerophosphodiester phosphodiesterase (Glycerophosphoethanolamine), EC 3.1.4.2, 3.1.4.46
   Sn-Glycero-3-phosphoethanolamine + H2O => H+ + Glycerol 3-phosphate + Ethanolamine  (cytosol)

25. Acyl-phosphate:glycerol-3-phosphate acyltransferase (C14:1)
   Glycerol 3-phosphate + Tetradecanoyl-phosphate (n-C14:1) => H+ + Phosphate + 1-tetradec-7-enoyl-sn-glycerol 3-phosphate  (cytosol)

26. 1-tetradec-7-enoyl-sn-glycerol 3-phosphate O-acyltransferase (n-C14:1), EC 2.3.1.51
   1-tetradec-7-enoyl-sn-glycerol 3-phosphate + Cis-tetradec-7-enoyl-[acyl-carrier protein] (n-C14:1) => 1,2-ditetradec-7-enoyl-sn-glycerol 3-phosphate + ACP  (cytosol)

27. CDP-diacylglycerol synthetase (n-C14:1), EC 2.7.7.41
   CTP C9H12N3O14P3 + H+ + 1,2-ditetradec-7-enoyl-sn-glycerol 3-phosphate => CDP-1,2-ditetradec-7-enoylglycerol + Diphosphate  (cytosol)

28. Phosphatidylglycerol synthase (n-C14:1)
   CDP-1,2-ditetradec-7-enoylglycerol + Glycerol 3-phosphate => Phosphatidylglycerophosphate (ditetradec-7-enoyl, n-C14:1) + H+ + CMP C9H12N3O8P  (cytosol)

29. Phosphatidylglycerol phosphate phosphatase (n-C14:1)
   H2O + Phosphatidylglycerophosphate (ditetradec-7-enoyl, n-C14:1) => Phosphate + Phosphatidylglycerol (ditetradec-7-enoyl, n-C14:1)  (cytosol)

30. Lysophospholipase L2 (acyltransferase, 2-acyl-glycerophosphoethanolamine, n-C14:1)
   2-Acyl-sn-glycero-3-phosphoethanolamine (n-C14:1) + Phosphatidylglycerol (ditetradec-7-enoyl, n-C14:1) => Sn-Glycero-3-phosphoethanolamine + Acyl phosphatidylglycerol (n-C14:1)  (cytosol)

31. Lysophospholipase L2 (acyltransferase, 2-acyl-glycerophosphoglycerol, n-C14:1)
   2-Acyl-sn-glycero-3-phosphoglycerol (n-C14:1) + Phosphatidylglycerol (ditetradec-7-enoyl, n-C14:1) => Glycerophosphoglycerol + Acyl phosphatidylglycerol (n-C14:1)  (cytosol)

32. Glycerophosphodiester phosphodiesterase (Glycerophosphoglycerol), EC 3.1.4.46
   Glycerophosphoglycerol + H2O => H+ + Glycerol 3-phosphate + Glycerol  (cytosol)

33. Acyl-phosphate:glycerol-3-phosphate acyltransferase (C16:0)
   Glycerol 3-phosphate + Hexadecanoyl-phosphate (n-C16:0) => H+ + Phosphate + 1-hexadecanoyl-sn-glycerol 3-phosphate  (cytosol)

34. 1-hexadecanoyl-sn-glycerol 3-phosphate O-acyltransferase (n-C16:0), EC 2.3.1.51
   1-hexadecanoyl-sn-glycerol 3-phosphate + Palmitoyl-ACP (n-C16:0ACP) => ACP + 1,2-dihexadecanoyl-sn-glycerol 3-phosphate  (cytosol)

35. CDP-diacylglycerol synthetase (n-C16:0), EC 2.7.7.41
   CTP C9H12N3O14P3 + H+ + 1,2-dihexadecanoyl-sn-glycerol 3-phosphate => CDP-1,2-dihexadecanoylglycerol + Diphosphate  (cytosol)

36. CDP-Diacylglycerol pyrophostatase (n-C16:0), EC 3.6.1.26
   CDP-1,2-dihexadecanoylglycerol + H2O => 2 H+ + CMP C9H12N3O8P + 1,2-dihexadecanoyl-sn-glycerol 3-phosphate  (cytosol)

37. Phosphatidylglycerol synthase (n-C16:0), EC 2.7.8.5
   CDP-1,2-dihexadecanoylglycerol + Glycerol 3-phosphate => H+ + Phosphatidylglycerophosphate (dihexadecanoyl, n-C16:0) + CMP C9H12N3O8P  (cytosol)

38. Phosphatidylglycerol phosphate phosphatase (n-C16:0), EC 3.1.3.27
   H2O + Phosphatidylglycerophosphate (dihexadecanoyl, n-C16:0) => Phosphatidylglycerol (dihexadecanoyl, n-C16:0) + Phosphate  (cytosol)

39. Lysophospholipase L2 (acyltransferase, 2-acyl-glycerophosphoethanolamine, n-C16:0)
   2-Acyl-sn-glycero-3-phosphoethanolamine (n-C16:0) + Phosphatidylglycerol (dihexadecanoyl, n-C16:0) => Sn-Glycero-3-phosphoethanolamine + Acyl phosphatidylglycerol (n-C16:0)  (cytosol)

40. Lysophospholipase L2 (acyltransferase, 2-acyl-glycerophosphoglycerol, n-C16:0)
   2-Acyl-sn-glycero-3-phosphoglycerol (n-C16:0) + Phosphatidylglycerol (dihexadecanoyl, n-C16:0) => Glycerophosphoglycerol + Acyl phosphatidylglycerol (n-C16:0)  (cytosol)

41. Acyl-phosphate:glycerol-3-phosphate acyltransferase (C16:1)
   Glycerol 3-phosphate + Hexadecanoyl-phosphate (n-C16:1) => H+ + 1-hexadec-9-enoyl-sn-glycerol 3-phosphate + Phosphate  (cytosol)

42. 1-hexadec-7-enoyl-sn-glycerol 3-phosphate O-acyltransferase (n-C16:1), EC 2.3.1.51
   1-hexadec-9-enoyl-sn-glycerol 3-phosphate + Cis-hexadec-9-enoyl-[acyl-carrier protein] (n-C16:1) => ACP + 1,2-dihexadec-9-enoyl-sn-glycerol 3-phosphate  (cytosol)

43. CDP-diacylglycerol synthetase (n-C16:1), EC 2.7.7.41
   CTP C9H12N3O14P3 + H+ + 1,2-dihexadec-9-enoyl-sn-glycerol 3-phosphate => CDP-1,2-dihexadec-9-enoylglycerol + Diphosphate  (cytosol)

44. CDP-Diacylglycerol pyrophostatase (n-C16:1), EC 3.6.1.26
   CDP-1,2-dihexadec-9-enoylglycerol + H2O => 2 H+ + 1,2-dihexadec-9-enoyl-sn-glycerol 3-phosphate + CMP C9H12N3O8P  (cytosol)

45. Phosphatidate phosphatase (n-C16:1)
   H2O + 1,2-dihexadec-9-enoyl-sn-glycerol 3-phosphate => 1,2-Diacyl-sn-glycerol (dihexadec-9-enoyl, n-C16:1) + Phosphate  (cytosol)

46. Diacylglycerol kinase (n-C16:1)
   1,2-Diacyl-sn-glycerol (dihexadec-9-enoyl, n-C16:1) + ATP C10H12N5O13P3 => ADP C10H12N5O10P2 + H+ + 1,2-dihexadec-9-enoyl-sn-glycerol 3-phosphate  (cytosol)

47. Phosphatidylserine syntase (n-C16:1), EC 2.7.8.8
   CDP-1,2-dihexadec-9-enoylglycerol + ser-L => H+ + Phosphatidylserine (dihexadec-9-enoyl, n-C16:1) + CMP C9H12N3O8P  (cytosol)

48. Phosphatidylserine decarboxylase (n-C16:1), EC 4.1.1.65
   H+ + Phosphatidylserine (dihexadec-9-enoyl, n-C16:1) => CO2 + Phosphatidylethanolamine (dihexadec-9enoyl, n-C16:1)  (cytosol)

49. Cyclopropane fatty acid synthase (Phosphatidylethanolamine, n-C16:0), EC 2.1.1.79
   2 S-Adenosyl-L-methionine + Phosphatidylethanolamine (dihexadec-9enoyl, n-C16:1) => 2 H+ + Cyclopropane phosphatidylethanolamine (dihexadec-9,10-cyclo-anoyl, n-C16:0 cyclo) + 2 S-Adenosyl-L-homocysteine  (cytosol)

50. Acyl-phosphate:glycerol-3-phosphate acyltransferase (C18:1)
   Glycerol 3-phosphate + Octadecanoyl-phosphate (n-C18:1) => H+ + 1-octadec-11-enoyl-sn-glycerol 3-phosphate + Phosphate  (cytosol)

51. 1-octadec-7-enoyl-sn-glycerol 3-phosphate O-acyltransferase (n-C18:1), EC 2.3.1.51
   1-octadec-11-enoyl-sn-glycerol 3-phosphate + Cis-octadec-11-enoyl-[acyl-carrier protein] (n-C18:1) => 1,2-dioctadec-11-enoyl-sn-glycerol 3-phosphate + ACP  (cytosol)

52. CDP-diacylglycerol synthetase (n-C18:1), EC 2.7.7.41
   CTP C9H12N3O14P3 + H+ + 1,2-dioctadec-11-enoyl-sn-glycerol 3-phosphate => CDP-1,2-dioctadec-11-enoylglycerol + Diphosphate  (cytosol)

53. Phosphatidylglycerol synthase (n-C18:1), EC 2.7.8.5
   CDP-1,2-dioctadec-11-enoylglycerol + Glycerol 3-phosphate => H+ + CMP C9H12N3O8P + Phosphatidylglycerophosphate (dioctadec-11-enoyl, n-C18:1)  (cytosol)

54. Phosphatidate phosphatase (n-C18:1)
   H2O + 1,2-dioctadec-11-enoyl-sn-glycerol 3-phosphate => 1,2-Diacyl-sn-glycerol (dioctadec-11-enoyl, n-C18:1) + Phosphate  (cytosol)

55. Diacylglycerol kinase (n-C18:1)
   1,2-Diacyl-sn-glycerol (dioctadec-11-enoyl, n-C18:1) + ATP C10H12N5O13P3 => 1,2-dioctadec-11-enoyl-sn-glycerol 3-phosphate + ADP C10H12N5O10P2 + H+  (cytosol)

56. Glycerol-3-phosphate acyltransferase (C12:0), EC 2.3.1.15
   Dodecanoyl-ACP (n-C12:0ACP) + Glycerol 3-phosphate => ACP + 1-dodecanoyl-sn-glycerol 3-phosphate  (cytosol)

57. Glycerol-3-phosphate acyltransferase (C14:1), EC 2.3.1.15
   Glycerol 3-phosphate + Cis-tetradec-7-enoyl-[acyl-carrier protein] (n-C14:1) => ACP + 1-tetradec-7-enoyl-sn-glycerol 3-phosphate  (cytosol)

58. Glycerol-3-phosphate acyltransferase (C16:0), EC 2.3.1.15
   Glycerol 3-phosphate + Palmitoyl-ACP (n-C16:0ACP) => ACP + 1-hexadecanoyl-sn-glycerol 3-phosphate  (cytosol)

59. Glycerol-3-phosphate acyltransferase (C18:0), EC 2.3.1.15
   Glycerol 3-phosphate + Octadecanoyl-ACP (n-C18:0ACP) => 1-octadecanoyl-sn-glycerol 3-phosphate + ACP  (cytosol)

60. Phosphatidylglycerol synthase (n-C14:0)
   CDP-1,2-ditetradecanoylglycerol + Glycerol 3-phosphate => H+ + Phosphatidylglycerophosphate (ditetradecanoyl, n-C14:0) + CMP C9H12N3O8P  (cytosol)

61. Phosphatidylglycerol phosphate phosphatase (n-C14:0)
   H2O + Phosphatidylglycerophosphate (ditetradecanoyl, n-C14:0) => Phosphate + Phosphatidylglycerol (ditetradecanoyl, n-C14:0)  (cytosol)

62. Phosphatidate phosphatase (n-C14:1)
   H2O + 1,2-ditetradec-7-enoyl-sn-glycerol 3-phosphate => 1,2-Diacyl-sn-glycerol (ditetradec-7-enoyl, n-C14:1) + Phosphate  (cytosol)

63. Lysophospholipase L2 (acyltransferase, 2-acyl-glycerophosphoglycerol, n-C18:0)
   2-Acyl-sn-glycero-3-phosphoglycerol (n-C18:0) + Phosphatidylglycerol (dioctadecanoyl, n-C18:0) => Glycerophosphoglycerol + Acyl phosphatidylglycerol (n-C18:0)  (cytosol)

64. Acyl-(acyl carrier protein):phosphate acyltransferase (C18:1)
   H+ + Cis-octadec-11-enoyl-[acyl-carrier protein] (n-C18:1) + Phosphate => ACP + Octadecanoyl-phosphate (n-C18:1)  (cytosol)

65. Acylphosphatase (C18:1)
   H2O + Octadecanoyl-phosphate (n-C18:1) => 2 H+ + Octadecenoate (n-C18:1) + Phosphate  (cytosol)

66. 2-acyl-glycerophospho-ethanolamine acyltransferase (n-C18:1)
   2-Acyl-sn-glycero-3-phosphoethanolamine (n-C18:1) + ATP C10H12N5O13P3 + Octadecenoate (n-C18:1) => Phosphatidylethanolamine (dioctadec-11-enoyl, n-C18:1) + Diphosphate + AMP C10H12N5O7P  (cytosol)

67. 2-acyl-glycerophospho-glycerol acyltransferase (n-C18:1)
   2-Acyl-sn-glycero-3-phosphoglycerol (n-C18:1) + ATP C10H12N5O13P3 + Octadecenoate (n-C18:1) => Diphosphate + Phosphatidylglycerol (dioctadec-11-enoyl, n-C18:1) + AMP C10H12N5O7P  (cytosol)

68. Cyclopropane fatty acid synthase (Phosphatidylglycerol, n-C18:0), EC 2.1.1.79
   2 S-Adenosyl-L-methionine + Phosphatidylglycerol (dioctadec-11-enoyl, n-C18:1) => 2 H+ + Cyclopropane phosphatidylglycerol (dioctadec-11,12-cyclo-anoyl, n-C18:0 cyclo) + 2 S-Adenosyl-L-homocysteine  (cytosol)

69. Apolipoprotein N-acyltransferase (phosphatidylethanolamine, periplasm)
   Applipoprotein + Phosphatidylethanolamine (dihexadecanoyl, n-C16:0) => 2-Acyl-sn-glycero-3-phosphoethanolamine (n-C16:0) + Lipoprotein  (periplasm)

70. Acylphosphatase (C14:1)
   H2O + Tetradecanoyl-phosphate (n-C14:1) => 2 H+ + Tetradecenoate (n-C14:1) + Phosphate  (cytosol)

71. 2-acyl-glycerophospho-ethanolamine acyltransferase (n-C14:1)
   2-Acyl-sn-glycero-3-phosphoethanolamine (n-C14:1) + ATP C10H12N5O13P3 + Tetradecenoate (n-C14:1) => Diphosphate + AMP C10H12N5O7P + Phosphatidylethanolamine (ditetradec-7-enoyl, n-C14:1)  (cytosol)

72. 2-acyl-glycerophospho-glycerol acyltransferase (n-C14:1)
   2-Acyl-sn-glycero-3-phosphoglycerol (n-C14:1) + ATP C10H12N5O13P3 + Tetradecenoate (n-C14:1) => Diphosphate + AMP C10H12N5O7P + Phosphatidylglycerol (ditetradec-7-enoyl, n-C14:1)  (cytosol)

73. Acylphosphatase (C16:0)
   H2O + Hexadecanoyl-phosphate (n-C16:0) => 2 H+ + Hexadecanoate (n-C16:0) + Phosphate  (cytosol)

74. 2-acyl-glycerophospho-ethanolamine acyltransferase (n-C16:0), EC 2.3.1.40
   2-Acyl-sn-glycero-3-phosphoethanolamine (n-C16:0) + ATP C10H12N5O13P3 + Hexadecanoate (n-C16:0) => Phosphatidylethanolamine (dihexadecanoyl, n-C16:0) + Diphosphate + AMP C10H12N5O7P  (cytosol)

75. Acylphosphatase (C16:1)
   H2O + Hexadecanoyl-phosphate (n-C16:1) => 2 H+ + Hexadecenoate (n-C16:1) + Phosphate  (cytosol)

76. 2-acyl-glycerophospho-ethanolamine acyltransferase (n-C16:1)
   2-Acyl-sn-glycero-3-phosphoethanolamine (n-C16:1) + ATP C10H12N5O13P3 + Hexadecenoate (n-C16:1) => Phosphatidylethanolamine (dihexadec-9enoyl, n-C16:1) + Diphosphate + AMP C10H12N5O7P  (cytosol)

77. CDP-Diacylglycerol pyrophostatase (n-C14:0), EC 3.6.1.26
   CDP-1,2-ditetradecanoylglycerol + H2O => 1,2-ditetradecanoyl-sn-glycerol 3-phosphate + 2 H+ + CMP C9H12N3O8P  (cytosol)

78. Diacylglycerol kinase (n-C16:0), EC 2.7.1.107
   1,2-Diacyl-sn-glycerol (dihexadecanoyl, n-C16:0) + ATP C10H12N5O13P3 => ADP C10H12N5O10P2 + H+ + 1,2-dihexadecanoyl-sn-glycerol 3-phosphate  (cytosol)

79. Glycerophosphodiester phosphodiesterase (Glycerophosphocholine), EC 3.1.4.2, 3.1.4.46
   Sn-Glycero-3-phosphocholine + H2O => Glycerol 3-phosphate + Choline C5H14NO + H+  (periplasm)

80. Glycerophosphodiester phosphodiesterase (Glycerophosphoserine), EC 3.1.4.46
   Glycerophosphoserine + H2O => H+ + ser-L + Glycerol 3-phosphate  (cytosol)

81. Phosphatidylserine syntase (n-C14:0)
   CDP-1,2-ditetradecanoylglycerol + ser-L => H+ + Phosphatidylserine (ditetradecanoyl, n-C14:0) + CMP C9H12N3O8P  (cytosol)

82. Glycerophosphodiester phosphodiesterase (Glycerophosphoserine), EC 3.1.4.46
   Glycerophosphoserine + H2O => Glycerol 3-phosphate + ser-L + H+  (periplasm)

83. Glycerophosphodiester phosphodiesterase (Glycerophosphoinositol), EC 3.1.4.44
   Sn-Glycero-3-phospho-1-inositol + H2O => H+ + Myo-Inositol + Glycerol 3-phosphate  (cytosol)

84. Glycerophosphodiester phosphodiesterase (Glycerophosphoinositol), EC 3.1.4.44
   Sn-Glycero-3-phospho-1-inositol + H2O => Glycerol 3-phosphate + Myo-Inositol + H+  (periplasm)

85. Lysophospholipase L1 (2-acylglycerophosphotidate, n-C12:0) (periplasm), EC 3.1.1.5
   1-dodecanoyl-sn-glycerol 3-phosphate + H2O => Glycerol 3-phosphate + Dodecanoate (n-C12:0) + H+  (periplasm)

86. Lysophospholipase L1 (2-acylglycerophosphoethanolamine, n-C14:0) (periplasm)
   1-Acyl-sn-glycero-3-phosphoethanolamine (n-C14:0) + H2O => Tetradecanoate (n-C14:0) + H+ + Sn-Glycero-3-phosphoethanolamine  (periplasm)

87. Glycerophosphodiester phosphodiesterase (Glycerophosphoethanolamine), EC 3.1.4.2, 3.1.4.46
   Sn-Glycero-3-phosphoethanolamine + H2O => Ethanolamine + Glycerol 3-phosphate + H+  (periplasm)

88. Lysophospholipase L1 (2-acylglycerophosphoglycerol, n-C16:1) (periplasm)
   1-Acyl-sn-glycero-3-phosphoglycerol (n-C16:1) + H2O => Hexadecenoate (n-C16:1) + H+ + Glycerophosphoglycerol  (periplasm)

89. Glycerophosphodiester phosphodiesterase (Glycerophosphoglycerol), EC 3.1.4.46
   Glycerophosphoglycerol + H2O => Glycerol 3-phosphate + Glycerol + H+  (periplasm)

90. Cardiolipin synthase (periplasmic, n-C12:0)
   2 Phosphatidylglycerol (didodecanoyl, n-C12:0) <=> Glycerol + Cardiolipin (tetradodecanoyl, n-C12:0)  (periplasm)

91. Cardiolipin synthase (periplasmic, n-C14:0)
   2 Phosphatidylglycerol (ditetradecanoyl, n-C14:0) <=> Glycerol + Cardiolipin (tetratetradecanoyl, n-C14:0)  (periplasm)

92. Cardiolipin hydrolase (periplasm, n-C14:0)
   Cardiolipin (tetratetradecanoyl, n-C14:0) + H2O => Phosphatidylglycerol (ditetradecanoyl, n-C14:0) + 1,2-ditetradecanoyl-sn-glycerol 3-phosphate + H+  (periplasm)

93. Phosphatidate phosphatase (periplasmic, n-C14:0)
   H2O + 1,2-ditetradecanoyl-sn-glycerol 3-phosphate => 1,2-Diacyl-sn-glycerol (ditetradecanoyl, n-C14:0) + Phosphate  (periplasm)

94. Phospholipase A1 (phosphatidate, n-C14:0) (periplasm), EC 3.1.1.32
   H2O + 1,2-ditetradecanoyl-sn-glycerol 3-phosphate => Tetradecanoate (n-C14:0) + 2-tetradecanoyl-sn-glycerol 3-phosphate  (periplasm)

95. Phospholipase A2 (phosphatidate, n-C14:0) (periplasm), EC 3.1.1.4
   H2O + 1,2-ditetradecanoyl-sn-glycerol 3-phosphate => Tetradecanoate (n-C14:0) + 1-tetradecanoyl-sn-glycerol 3-phosphate + H+  (periplasm)

96. Lysophospholipase L1 (2-acylglycerophosphotidate, n-C14:0) (periplasm), EC 3.1.1.5
   1-tetradecanoyl-sn-glycerol 3-phosphate + H2O => Tetradecanoate (n-C14:0) + Glycerol 3-phosphate + H+  (periplasm)

97. Phospholipase A1 (phosphatidylglycerol, n-C14:0) (periplasm)
   H2O + Phosphatidylglycerol (ditetradecanoyl, n-C14:0) => 2-Acyl-sn-glycero-3-phosphoglycerol (n-C14:0) + Tetradecanoate (n-C14:0) + H+  (periplasm)

98. Phospholipase A2 (phosphatidylglycerol, n-C14:0) (periplasm)
   H2O + Phosphatidylglycerol (ditetradecanoyl, n-C14:0) => Tetradecanoate (n-C14:0) + H+ + 1-Acyl-sn-glycero-3-phosphoglycerol (n-C14:0)  (periplasm)